# Citrate cycle (TCA cycle) - Streptococcus pneumoniae AP200 (serotype 11A)
KEGG pathway snp00020
Organism: Streptococcus pneumoniae AP200 (serotype 11A) (Prokaryotes > Bacteria > Bacilli > Streptococcus)
Derived from the reference map by orthology, which does not show that the pathway is active here.
Class: Metabolism > Carbohydrate metabolism

The citrate cycle (TCA cycle, Krebs cycle) is an important aerobic pathway for the final steps of the oxidation of carbohydrates and fatty acids. The cycle starts with acetyl-CoA, the activated form of acetate, derived from glycolysis and pyruvate oxidation for carbohydrates and from beta oxidation of fatty acids. The two-carbon acetyl group in acetyl-CoA is transferred to the four-carbon compound of oxaloacetate to form the six-carbon compound of citrate. In a series of reactions two carbons in citrate are oxidized to CO2 and the reaction pathway supplies NADH for use in the oxidative phosphorylation and other metabolic processes. The pathway also supplies important precursor metabolites including 2-oxoglutarate. At the end of the cycle the remaining four-carbon part is transformed back to oxaloacetate. According to the genome sequence data, many organisms seem to lack genes for the full cycle, but contain genes for specific segments.

Pyruvate oxidation, pyruvate => acetyl-CoA (module M00307, complete in this genome):
Step 1: Pyruvate + Thiamin diphosphate => 2-(alpha-Hydroxyethyl)thiamine diphosphate. Pyruvate + Thiamin diphosphate <=> 2-(alpha-Hydroxyethyl)thiamine diphosphate + CO2 (R00014, EC 1.2.4.1). Catalysed by pyruvate dehydrogenase E1 component subunit alpha: SPAP_1050; pyruvate dehydrogenase E1 component subunit beta: SPAP_1051.
Step 2: 2-(alpha-Hydroxyethyl)thiamine diphosphate + Enzyme N6-(lipoyl)lysine <=> [Dihydrolipoyllysine-residue acetyltransferase] S-acetyldihydrolipoyllysine + Thiamin diphosphate (R03270, EC 1.2.4.1). Catalysed by pyruvate dehydrogenase E1 component subunit alpha: SPAP_1050; pyruvate dehydrogenase E1 component subunit beta: SPAP_1051.
Step 3: [Dihydrolipoyllysine-residue acetyltransferase] S-acetyldihydrolipoyllysine <=> Acetyl-CoA + Enzyme N6-(dihydrolipoyl)lysine. Acetyl-CoA + Enzyme N6-(dihydrolipoyl)lysine <=> CoA + [Dihydrolipoyllysine-residue acetyltransferase] S-acetyldihydrolipoyllysine (R02569, EC 2.3.1.12). Catalysed by pyruvate dehydrogenase E2 component (dihydrolipoyllysine-residue acetyltransferase): SPAP_1052.
Alternative to steps 1-3: Pyruvate => Acetyl-CoA. Pyruvate + CoA + NAD+ <=> Acetyl-CoA + CO2 + NADH + H+ (R00209, EC 1.2.1.104). Catalysed by pyruvate dehydrogenase E1 component subunit alpha: SPAP_1050; pyruvate dehydrogenase E1 component subunit beta: SPAP_1051; dihydrolipoyl dehydrogenase: SPAP_1053; pyruvate dehydrogenase E2 component (dihydrolipoyllysine-residue acetyltransferase): SPAP_1052.
Step 4: Enzyme N6-(dihydrolipoyl)lysine <=> Enzyme N6-(lipoyl)lysine. Enzyme N6-(dihydrolipoyl)lysine + NAD+ <=> Enzyme N6-(lipoyl)lysine + NADH + H+ (R07618, EC 1.8.1.4). Catalysed by dihydrolipoyl dehydrogenase: SPAP_1053.

Compounds on the reference map, across all species:
Pyruvate; Acetyl-CoA; 2-Oxoglutarate; Oxaloacetate; Succinate; Thiamin diphosphate; Phosphoenolpyruvate; Succinyl-CoA; Fumarate; (S)-Malate; Citrate; Isocitrate; cis-Aconitate; 2-(alpha-Hydroxyethyl)thiamine diphosphate; Oxalosuccinate; 3-Carboxy-1-hydroxypropyl-ThPP; Enzyme N6-(lipoyl)lysine; Enzyme N6-(dihydrolipoyl)lysine; [Dihydrolipoyllysine-residue succinyltransferase] S-succinyldihydrolipoyllysine; [Dihydrolipoyllysine-residue acetyltransferase] S-acetyldihydrolipoyllysine

Modules complete in this genome:
Pyruvate oxidation, pyruvate => acetyl-CoA (M00307)

Related pathways:
Glycolysis / Gluconeogenesis; Ascorbate and aldarate metabolism; Fatty acid biosynthesis; Oxidative phosphorylation; Arginine biosynthesis; Alanine, aspartate and glutamate metabolism; Valine, leucine and isoleucine degradation; D-Amino acid metabolism; Glyoxylate and dicarboxylate metabolism
